One subsystem of EMBL GEMs Enterococcus massiliensis AM1, a genome-scale metabolic model of Enterococcus massiliensis AM1: 9 reactions and 6 genes.
The model file names no subsystems; reactions are grouped by the subsystem or pathway that their identifiers have in BiGG, VMH, KEGG or MetaCyc, so a group may be only a fragment of its pathway.

1. Deoxycytidine kinase, EC 2.7.1.145, 2.7.1.213, 2.7.1.74
   ATP + Deoxycytidine → ADP + DCMP + H+  (cytosol)
   Genes: WP_048604406.1

2. NAD kinase  GTP, EC 2.7.1.23
   GTP + NAD+ → GDP + H+ + NADP+  (cytosol)
   Genes: WP_048603958.1

3. NAD kinase  dATP, EC 2.7.1.23
   DATP + NAD+ → DADP + H+ + NADP+  (cytosol)
   Genes: WP_048603958.1

4. NAD kinase  dGTP, EC 2.7.1.23
   DGTP + NAD+ → DGDP + H+ + NADP+  (cytosol)
   Genes: WP_048603958.1

5. NAD kinase  dCTP, EC 2.7.1.23
   DCTP + NAD+ → DCDP + H+ + NADP+  (cytosol)
   Genes: WP_048603958.1

6. NAD kinase  dTTP, EC 2.7.1.23
   DTTP + NAD+ → DTDP + H+ + NADP+  (cytosol)
   Genes: WP_048603958.1

7. Phosphoribosylformylglycinamidine synthase, EC 6.3.5.3
   ATP + N2-Formyl-N1-(5-phospho-D-ribosyl)glycinamide + L-Glutamine + H2O → ADP + 2-(Formamido)-N1-(5-phospho-D-ribosyl)acetamidine + L-Glutamate + 2 H+ + Phosphate  (cytosol)
   Genes: WP_048605076.1 and WP_048605077.1 and WP_048605078.1

8. Phosphoribosylaminoimidazole synthetase, EC 6.3.3.1
   ATP + 2-(Formamido)-N1-(5-phospho-D-ribosyl)acetamidine → ADP + 5-amino-1-(5-phospho-D-ribosyl)imidazole + H+ + Phosphate  (cytosol)
   Genes: WP_048605080.1

9. Uricase, EC 1.7.3.3
   2 H2O + O2 + Urate → Allantoin + CO2 + Hydrogen peroxide  (cytosol)

Subsystem: Nucleotides and nucleic acids